AAA044D11_SEED_model (celawson87/reverseEcology): Pentose and glucuronate interconversions
Organism: an organism or community that the file does not name
4 reactions and 6 genes.
The model file names no subsystems; reactions are grouped by the subsystem or pathway that their identifiers have in BiGG, VMH, KEGG or MetaCyc, so a group may be only a fragment of its pathway.

reaction | equation | compartment | EC | gene rule | PMID
2,5-dioxopentanoate:NADP+ 5-oxidoreductase | 2,5-Dioxopentanoate + NADP + H2O -> 2 H+ + 2-Oxoglutarate + NADPH | cytosol_0 | 1.2.1.26 | AAA044D11_CDS_1006 | -
D-Xylose ketol-isomerase | Xylose <-> D-Lyxulose | cytosol_0 | 5.3.1.5 | AAA044D11_CDS_1017 | -
ATP:D-xylulose 5-phosphotransferase | ATP + D-Lyxulose <-> D-Xylulose5-phosphate + ADP | cytosol_0 | 2.7.1.17 | AAA044D11_CDS_571 | -
UDPglucose:NAD+ oxidoreductase | H2O + UDP-glucose + 2 NAD <-> 3 H+ + 2 NADH + UDPglucuronate | cytosol_0 | 1.1.1.22 | AAA044D11_CDS_15 or AAA044D11_CDS_766 or AAA044D11_CDS_773 | -

Genes: AAA044D11_CDS_571, AAA044D11_CDS_1006, AAA044D11_CDS_1017, AAA044D11_CDS_15, AAA044D11_CDS_766, AAA044D11_CDS_773